Sphingolipid metabolism in Streptococcus mutans N3209
Subsystem of AGORA2 Streptococcus mutans N3209, a genome-scale metabolic model of Streptococcus mutans N3209, version 2.01. It holds 3 reactions and 2 genes.

reaction | equation | compartment | EC | gene rule | PMID
AGAGGCERH: N-Acetyl-D-galactosaminyl-(N-acetylneuraminyl)-D-galactosyl-D-glucosylceramide Hydrolase | N-Acetyl-D-galactosaminyl-1,4-beta-N-acetylneuraminyl-2,3-alpha-D- galactosyl-1,4-beta-D-glucosylceramide + H2O <=> N-acetylneuraminate + GA2 | cytosol | - | SMU75_RS0109415 or SMU75_RS0109410 | -
DGALGCH: (N-Acetylneuraminyl)-D-galactosyl-D-glucosylceramide hydrolase | beta-D-Galactosyl-1,4-beta-D-glucosylceramide + N-acetylneuraminate <=> alpha-N-acetylneuraminosyl-(2->3)-beta-D-galactosyl-(1->4)-beta-D-glucosylceramide(1-) + H2O | cytosol | - | SMU75_RS0109410 or SMU75_RS0109415 | -
NEU21: Sialidase, Cytosol (Neu2) | N-acetylneuraminosyl-D-galactosyl-N-acetyl-D-galactosaminyl-(N-acetylneuraminosyl)-D-galactosyl-D-glucosylceramide dianion + H2O => N-acetylneuraminate + ganglioside GM1 | cytosol | - | SMU75_RS0109410 or SMU75_RS0109415 | -

Genes: SMU75_RS0109415, SMU75_RS0109410